Glycerolipid metabolism in Veillonella tobetsuensis
Subsystem of 1110546.19 (emmamglass/ProbioticsAndWomensHealth), a genome-scale metabolic model of Veillonella tobetsuensis. It holds 6 reactions and 7 genes.
The model file names no subsystems; reactions are grouped by the subsystem or pathway that their identifiers have in BiGG, VMH, KEGG or MetaCyc, so a group may be only a fragment of its pathway.
Gene identifiers with a prefix, such as vat:B7L28_07005, appear to be sequence matches in KEGG and can belong to other species.

1. D-Glyceraldehyde:Nad+ Oxidoreductase, EC 1.2.1.3
   D-Glyceraldehyde + H2O + NAD → NADH + 2 H+ + Glycerate  (cytosol)
   Genes: vat:B7L28_07005

2. ATP:glycerol 3-phosphotransferase, EC 2.7.1.30
   Glycerol + ATP ⇌ ADP + H+ + Glycerol-3-phosphate  (cytosol)

3. ATP:1,2-diacylglycerol 3-phosphotransferase, EC 2.7.1.107
   1,2-Diacyl-sn-glycerol + ATP ⇌ 1,2-diacyl-sn-glycerol 3-phosphate + ADP + H+  (cytosol)
   Genes: vat:B7L28_08650 or apr:Apre_0330

4. UDPglucose:1,2-diacylglycerol 3-D-glucosyltransferase, EC 2.4.1.157, 2.4.1.336
   UDP-glucose + 1,2-Diacyl-sn-glycerol ⇌ Glcbeta1->3acyl2Gro + UDP  (cytosol)
   Genes: gva:HMPREF0424_1138 or vat:B7L28_06835

5. Diglucosyl diacylglycerol synthase, EC 2.4.1.-, 2.4.1.315
   UDP-glucose + Glcbeta1->3acyl2Gro ⇌ Diglucosyl-diacylglycerol + UDP  (cytosol)
   Genes: vat:B7L28_06835

6. Phosphatidylglycerol:Membrane-Derived-Oligosaccharide-D-Glucose Glycerophosphotransferase, EC 2.7.8.20
   Phosphatidylglycerol + Diglucosyl-diacylglycerol ⇌ Glycerophosphoglycoglycerolipid + 1,2-Diacyl-sn-glycerol  (cytosol)
   Genes: ain:Acin_2159 or vdn:NCTC11831_00018

Genes: vat:B7L28_07005, vat:B7L28_08650, apr:Apre_0330, gva:HMPREF0424_1138, vat:B7L28_06835, ain:Acin_2159, vdn:NCTC11831_00018